Folate biosynthesis in an organism or community that the file does not name
Subsystem of Aliivibrio_sp_A20_bc64_testmultiplegenomes (TheMEMOLab/SalmonMicrobialGenomeAtlas_SMGA), a genome-scale metabolic model of an organism or community that the file does not name. It holds 14 reactions and 14 genes.
The model file names no subsystems; reactions are grouped by the subsystem or pathway that their identifiers have in BiGG, VMH, KEGG or MetaCyc, so a group may be only a fragment of its pathway.

- H2O + GTP -> Formamidopyrimidine nucleoside triphosphate in the cytosol. GTP 8 9 hydrolase (EC 3.5.4.16), encoded by Aliivibrio_sp._A20_bc64__testmultiplegenomes.RAST.CDS.1699.
- H2O + Formamidopyrimidine nucleoside triphosphate <-> H+ + Formate + 2,5-Diaminopyrimidine nucleoside triphosphate in the cytosol. formamidopyrimidine nucleoside triphosphate amidohydrolase (EC 3.5.4.16), encoded by Aliivibrio_sp._A20_bc64__testmultiplegenomes.RAST.CDS.1699.
- 2,5-Diaminopyrimidine nucleoside triphosphate <-> 2,5-Diamino-6-(5-triphosphoryl-3,4-trihydroxy-2-oxopentyl)- amino-4-oxopyrimidine in the cytosol. 2 5 Diaminopyrimidine nucleoside triphosphate mutase (EC 3.5.4.16), encoded by Aliivibrio_sp._A20_bc64__testmultiplegenomes.RAST.CDS.1699.
- 2,5-Diamino-6-(5-triphosphoryl-3,4-trihydroxy-2-oxopentyl)- amino-4-oxopyrimidine -> H2O + 2-Amino-4-hydroxy-6-(erythro-1,2,3-trihydroxypropyl)dihydropteridine triphosphate in the cytosol. 2 Amino 4 hydroxy 6 erythro 1 2 3 trihydroxypropyl dihydropteridine triphosphate hydrolase (EC 3.5.4.16), encoded by Aliivibrio_sp._A20_bc64__testmultiplegenomes.RAST.CDS.2605 or Aliivibrio_sp._A20_bc64__testmultiplegenomes.RAST.CDS.1699.
- 3 H2O + 2-Amino-4-hydroxy-6-(erythro-1,2,3-trihydroxypropyl)dihydropteridine triphosphate -> 3 H+ + 3 Phosphate + Dihydroneopterin in the cytosol. 2 Amino 4 hydroxy 6 erythro 1 2 3 trihydroxypropyl dihydropteridine triphosphate phosphohydrolase alkaline optimum (EC 3.1.3.1), encoded by Aliivibrio_sp._A20_bc64__testmultiplegenomes.RAST.CDS.2318 or Aliivibrio_sp._A20_bc64__testmultiplegenomes.RAST.CDS.1923.
- Dihydroneopterin <-> 6-hydroxymethyl dihydropterin + Glycolaldehyde in the cytosol. 2 amino 4 hydroxy 6 D erythro 1 2 3 trihydroxypropyl 7 8 dihydropteridine glycolaldehyde lyase (EC 4.1.2.25), encoded by Aliivibrio_sp._A20_bc64__testmultiplegenomes.RAST.CDS.1053.
- 4-Aminobenzoate + 6-hydroxymethyl dihydropterin <-> H2O + Dihydropteroate in the cytosol. 2 amino 4 hydroxy 6 hydroxymethyl 7 8 dihydropteridine 4 aminobenzoate 2 amino 4 hydroxydihydropteridine 6 methenyltransferase (EC 2.5.1.15), encoded by Aliivibrio_sp._A20_bc64__testmultiplegenomes.RAST.CDS.254 or (Aliivibrio_sp._A20_bc64__testmultiplegenomes.RAST.CDS.315 or Aliivibrio_sp._A20_bc64__testmultiplegenomes.RAST.CDS.1054).
- ATP + L-Glutamate + Dihydropteroate -> H+ + ADP + Phosphate + 7,8-Dihydrofolate in the cytosol. 7 8 dihydropteroate L glutamate ligase ADP forming (EC 6.3.2.12, 6.3.2.17), encoded by Aliivibrio_sp._A20_bc64__testmultiplegenomes.RAST.CDS.1607 and Aliivibrio_sp._A20_bc64__testmultiplegenomes.RAST.CDS.1607.
- ATP + 6-hydroxymethyl dihydropterin -> H+ + AMP + 6-hydroxymethyl-dihydropterin pyrophosphate in the cytosol. ATP 2 amino 4 hydroxy 6 hydroxymethyl 7 8 dihydropteridine 6 pyrophosphotransferase (EC 2.7.6.3), encoded by Aliivibrio_sp._A20_bc64__testmultiplegenomes.RAST.CDS.315 or Aliivibrio_sp._A20_bc64__testmultiplegenomes.RAST.CDS.1054.
- 4-Aminobenzoate + 6-hydroxymethyl-dihydropterin pyrophosphate -> H+ + Diphosphate + Dihydropteroate in the cytosol. 2 amino 4 hydroxy 6 hydroxymethyl 7 8 dihydropteridine diphosphate 4 aminobenzoate 2 amino 4 hydroxydihydropteridine 6 methenyltransferase (EC 2.5.1.15), encoded by Aliivibrio_sp._A20_bc64__testmultiplegenomes.RAST.CDS.254 or (Aliivibrio_sp._A20_bc64__testmultiplegenomes.RAST.CDS.315 or Aliivibrio_sp._A20_bc64__testmultiplegenomes.RAST.CDS.1054).
- L-Glutamine + Chorismate <-> L-Glutamate + 4-amino-4-deoxychorismate in the cytosol. chorismate L glutamine aminotransferase (EC 2.6.1.85), encoded by Aliivibrio_sp._A20_bc64__testmultiplegenomes.RAST.CDS.1013 or Aliivibrio_sp._A20_bc64__testmultiplegenomes.RAST.CDS.2228.
- 4-amino-4-deoxychorismate -> H+ + Pyruvate + 4-Aminobenzoate in the cytosol. 4 amino 4 deoxychorismate pyruvate lyase (EC 4.1.3.38), encoded by Aliivibrio_sp._A20_bc64__testmultiplegenomes.RAST.CDS.1566.
- H+ + NADH + 6,7-Dihydrobiopterin <-> NAD+ + Tetrahydrobiopterin in the cytosol. 5 6 7 8 tetrahydrobiopterin NAD plus oxidoreductase (EC 1.5.1.34, 1.6.99.7), encoded by Aliivibrio_sp._A20_bc64__testmultiplegenomes.RAST.CDS.3295 or Aliivibrio_sp._A20_bc64__testmultiplegenomes.RAST.CDS.4086.
- H+ + NADPH + 6,7-Dihydrobiopterin <-> NADP+ + Tetrahydrobiopterin in the cytosol. 5 6 7 8 tetrahydrobiopterin NADP plus oxidoreductase (EC 1.5.1.34), encoded by Aliivibrio_sp._A20_bc64__testmultiplegenomes.RAST.CDS.4086 or Aliivibrio_sp._A20_bc64__testmultiplegenomes.RAST.CDS.3295.